Vitamin B6 metabolism in Comamonas terrae
Subsystem of 673548.0 (lanl/friendlyNets), a genome-scale metabolic model of Comamonas terrae. It holds 9 reactions and 7 genes.
The model file names no subsystems; reactions are grouped by the subsystem or pathway that their identifiers have in BiGG, VMH, KEGG or MetaCyc, so a group may be only a fragment of its pathway.

reaction | equation | compartment | EC | gene rule | PMID
pyridoxine 5'-phosphate synthase | 1-deoxy-D-xylulose5-phosphate + 3-Amino-2-oxopropyl phosphate → Pyridoxine phosphate + 2 H2O + Phosphate + H+ | cytosol | 2.6.99.2 | Cte04_RS04380 | -
Pyridoxine 5-phosphate:oxygen oxidoreductase (deaminating) | O2 + Pyridoxine phosphate → Pyridoxal phosphate + H2O2 | cytosol | 1.4.3.5 | pdxH | -
NAD-dependent threonine 4-phosphate dehydrogenase | 4-(Phosphonooxy)-threonine + NAD ⇌ 2-Amino-3-oxo-4-phosphonooxybutyrate + NADH + H+ | cytosol | 1.1.1.262 | pdxA or Cte04_RS00165 | -
ATP:pyridoxal 5'-phosphotransferase | Pyridoxal + ATP → ADP + Pyridoxal phosphate + H+ | cytosol | 2.7.1.35 | WP_217997568.1 | -
O-Phospho-4-hydroxy-L-threonine phospho-lyase (adding water) | H2O + 4-(Phosphonooxy)-threonine → 4-Hydroxy-L-threonine + Phosphate | cytosol | 4.2.3.1 | thrC | -
ATP:pyridoxine 5'-phosphotransferase | Pyridoxol + ATP → ADP + H+ + Pyridoxine phosphate | cytosol | 2.7.1.-, 2.7.1.35 | WP_217997568.1 | -
ATP:pyridoxal 5'-phosphotransferase | PM + ATP → ADP + H+ + Pyridoxamine phosphate | cytosol | 2.7.1.35 | WP_217997568.1 | -
Pyridoxamine-5'-phosphate:oxygen oxidoreductase (deaminating) | Pyridoxamine phosphate + H2O + O2 → Pyridoxal phosphate + NH3 + H2O2 | cytosol | 1.4.3.5 | pdxH | -
O-Phospho-4-hydroxy-L-threonine:2-oxoglutarate aminotransferase | 2-Oxoglutarate + 4-(Phosphonooxy)-threonine ⇌ 2-Oxo-3-hydroxy-4-phosphobutanoate + L-Glutamate | cytosol | 2.6.1.52 | serC | -